Model Exported from COBRA Toolbox (emilpaulitz/PCM): MetaCyc:L-lysine biosynthesis VI
Organism: an organism or community that the file does not name
13 reactions and 8 genes.

1. ATP:L-aspartate 4-phosphotransferase (R00480_EXP_1), EC 2.7.2.4
   Adenosine 5-triphosphate + Aspartate => Adenosine 5-diphosphate + Aspartyl-4-phosphate  (chloroplast)
   Genes: ATTsu_0_3G11090

2. L-Aspartate-4-semialdehyde:NADP+ oxidoreductase (phosphorylating) (reversible) (R02291_REV), EC 1.2.1.11
   NADPH + H+, proton + Aspartyl-4-phosphate => NADP+ + Orthophosphate + Aspartate 4-semialdehyde  (chloroplast)

3. Tetrahydrodipicolinate synthase (DHDPS_h), EC 4.3.3.7
   Pyruvate + Aspartate 4-semialdehyde => H2O, water + H+, proton + (2S,4S)-4-Hydroxy-2,3,4,5-tetrahydrodipicolinate  (chloroplast)
   Genes: ATTsu_0_2G44610

4. DAP aminotransferase (DAPAT_h), EC 2.6.1.83
   H2O, water + Glutamate + H+, proton + 2,3,4,5-Tetrahydrodipicolinate => alpha-Ketoglutarate, 2-Oxoglutarate + Diaminopimelate  (chloroplast)
   Genes: ATTsu_0_4G40970

5. LL-2,6-diaminoheptanedioate:2-oxoglutarate aminotransferase (R07613), EC 2.6.1.83
   alpha-Ketoglutarate, 2-Oxoglutarate + Diaminopimelate => H2O, water + Glutamate + H+, proton + 2,3,4,5-Tetrahydrodipicolinate  (chloroplast)
   Genes: ATTsu_0_4G40970

6. LL-2,6-diaminoheptanedioate:2-oxoglutarate aminotransferase (reversible) (R07613_REV), EC 2.6.1.83
   H2O, water + Glutamate + H+, proton + 2,3,4,5-Tetrahydrodipicolinate => alpha-Ketoglutarate, 2-Oxoglutarate + Diaminopimelate  (chloroplast)
   Genes: ATTsu_0_4G40970

7. LL-2,6-Diaminoheptanedioate 2-epimerase (R02735), EC 5.1.1.7
   Diaminopimelate => meso-Diaminopimelate  (chloroplast)
   Genes: ATTsu_0_3G49280

8. DAP decarboxylase (DAPDC_h_EXP_1), EC 4.1.1.20
   H+, proton + meso-Diaminopimelate => CO2, carbon dioxide + Lysine  (chloroplast)
   Genes: ATTsu_0_3G23500

9. DAP decarboxylase (DAPDC_h_EXP_2), EC 4.1.1.20
   H+, proton + meso-Diaminopimelate => CO2, carbon dioxide + Lysine  (chloroplast)
   Genes: ATTsu_0_5G20120

10. LL-2,6-Diaminoheptanedioate 2-epimerase (reversible) (R02735_REV), EC 5.1.1.7
   meso-Diaminopimelate => Diaminopimelate  (chloroplast)
   Genes: ATTsu_0_3G49280

11. L-Aspartate-4-semialdehyde:NADP+ oxidoreductase (phosphorylating) (R02291), EC 1.2.1.11
   NADP+ + Orthophosphate + Aspartate 4-semialdehyde => NADPH + H+, proton + Aspartyl-4-phosphate  (chloroplast)

12. ATP:L-aspartate 4-phosphotransferase (R00480_EXP_2), EC 2.7.2.4
   Adenosine 5-triphosphate + Aspartate => Adenosine 5-diphosphate + Aspartyl-4-phosphate  (chloroplast)
   Genes: ATTsu_0_4G27140

13. ATP:L-aspartate 4-phosphotransferase (R00480_EXP_3), EC 2.7.2.4
   Adenosine 5-triphosphate + Aspartate => Adenosine 5-diphosphate + Aspartyl-4-phosphate  (chloroplast)
   Genes: ATTsu_0_5G21140